Lactobacillus sp. HMSC075D02 (Tjmoutinho/Lactobacillus): Transport
Organism: Lactobacillus sp. HMSC075D02
112 reactions and 124 genes.
The model file names no subsystems; reactions are grouped by the subsystem or pathway that their identifiers have in BiGG, VMH, KEGG or MetaCyc, so a group may be only a fragment of its pathway.

1. hydrogenase (ubiquinone-8: 2 protons) (rxn10118_c), EC 1.18.99.1
   2 H+ [cytosol] + H2 [cytosol] + Ubiquinone-8 [cytosol] → 2 H+ [extracellular] + Ubiquinol-8 [cytosol]
   Genes: 1739469_._3_._peg_._1603 or 1739469_._3_._peg_._2777 or 1739469_._3_._peg_._2778

2. L-methionine R-oxide transport via ABC system (rxn05614_c)
   H2O [cytosol] + ATP [cytosol] + L-methionine R-oxide [extracellular] → ADP [cytosol] + Phosphate [cytosol] + H+ [cytosol] + L-methionine R-oxide [cytosol]
   Genes: (1739469_._3_._peg_._2327 or 1739469_._3_._peg_._2329 or 1739469_._3_._peg_._264 or 1739469_._3_._peg_._2990) and 1739469_._3_._peg_._2325

3. Lead (Pb+2) ABC transporter (rxn10344_c)
   H2O [cytosol] + ATP [cytosol] + Pb [cytosol] → ADP [cytosol] + Phosphate [cytosol] + H+ [cytosol] + Pb [extracellular]
   Genes: 1739469_._3_._peg_._1950 or 1739469_._3_._peg_._2622 or 1739469_._3_._peg_._996

4. glycine transport in/out via proton symport (rxn05582_c), EC 2.A.3.1.-
   Glycine [extracellular] + H+ [extracellular] ⇌ Glycine [cytosol] + H+ [cytosol]
   Genes: 1739469_._3_._peg_._732

5. oligopeptide-transporting ATPase (rxn05542_c), EC 3.6.3.23, 3.A.1.5.-
   H2O [cytosol] + ATP [cytosol] + L-alanylglycine [extracellular] → ADP [cytosol] + Phosphate [cytosol] + H+ [cytosol] + L-alanylglycine [cytosol]
   Genes: (1739469_._3_._peg_._1052 or 1739469_._3_._peg_._1327 or 1739469_._3_._peg_._895) or (1739469_._3_._peg_._1050 or 1739469_._3_._peg_._1330 or 1739469_._3_._peg_._897) or (1739469_._3_._peg_._1051 or 1739469_._3_._peg_._1328 or 1739469_._3_._peg_._894) or (1739469_._3_._peg_._1048 or 1739469_._3_._peg_._2009 or 1739469_._3_._peg_._2459 or 1739469_._3_._peg_._3066 or 1739469_._3_._peg_._636 or 1739469_._3_._peg_._637 or 1739469_._3_._peg_._638 or 1739469_._3_._peg_._898)

6. Dipeptide transport via ABC system (ala-thr) (rxn05545_c), EC 3.A.1.5.-
   H2O [cytosol] + ATP [cytosol] + ala-L-Thr-L [extracellular] → ADP [cytosol] + Phosphate [cytosol] + H+ [cytosol] + ala-L-Thr-L [cytosol]
   Genes: (1739469_._3_._peg_._1052 or 1739469_._3_._peg_._1327 or 1739469_._3_._peg_._895) or (1739469_._3_._peg_._1050 or 1739469_._3_._peg_._1330 or 1739469_._3_._peg_._897) or (1739469_._3_._peg_._1051 or 1739469_._3_._peg_._1328 or 1739469_._3_._peg_._894) or (1739469_._3_._peg_._1048 or 1739469_._3_._peg_._2009 or 1739469_._3_._peg_._2459 or 1739469_._3_._peg_._3066 or 1739469_._3_._peg_._636 or 1739469_._3_._peg_._637 or 1739469_._3_._peg_._638 or 1739469_._3_._peg_._898)

7. Dipeptide transport via ABC system (ala-glu) (rxn05541_c), EC 3.A.1.5.-
   H2O [cytosol] + ATP [cytosol] + ala-L-glu-L [extracellular] → ADP [cytosol] + Phosphate [cytosol] + H+ [cytosol] + ala-L-glu-L [cytosol]
   Genes: (1739469_._3_._peg_._1052 or 1739469_._3_._peg_._1327 or 1739469_._3_._peg_._895) or (1739469_._3_._peg_._1050 or 1739469_._3_._peg_._1330 or 1739469_._3_._peg_._897) or (1739469_._3_._peg_._1051 or 1739469_._3_._peg_._1328 or 1739469_._3_._peg_._894) or (1739469_._3_._peg_._1048 or 1739469_._3_._peg_._2009 or 1739469_._3_._peg_._2459 or 1739469_._3_._peg_._3066 or 1739469_._3_._peg_._636 or 1739469_._3_._peg_._637 or 1739469_._3_._peg_._638 or 1739469_._3_._peg_._898)

8. salicin transport via PEP:Pyr PTS (rxn05647_c)
   Phosphoenolpyruvate [cytosol] + Salicin [extracellular] ⇌ Pyruvate [cytosol] + Salicin-6P [cytosol]
   Genes: (1739469_._3_._peg_._1588 or 1739469_._3_._peg_._210 or 1739469_._3_._peg_._2727) and (1739469_._3_._peg_._1588 or 1739469_._3_._peg_._210 or 1739469_._3_._peg_._2727) and (1739469_._3_._peg_._1588 or 1739469_._3_._peg_._210 or 1739469_._3_._peg_._2727) and 1739469_._3_._peg_._2605

9. D-glucosamine transport via PEP:Pyr PTS (rxn05569_c)
   Phosphoenolpyruvate [cytosol] + GLUM [extracellular] ⇌ Pyruvate [cytosol] + D-Glucosamine phosphate [cytosol]
   Genes: 1739469_._3_._peg_._2605

10. D-fructose transport via PEP:Pyr PTS (rxn05560_c)
   Phosphoenolpyruvate [cytosol] + D-Fructose [extracellular] ⇌ Pyruvate [cytosol] + D-fructose-1-phosphate [cytosol]
   Genes: (1739469_._3_._peg_._1447 or 1739469_._3_._peg_._226) and (1739469_._3_._peg_._1447 or 1739469_._3_._peg_._226) and 1739469_._3_._peg_._1447 and 1739469_._3_._peg_._2605

11. mannitol transport via PEP:Pyr PTS (rxn05617_c)
   Phosphoenolpyruvate [cytosol] + D-Mannitol [extracellular] ⇌ Pyruvate [cytosol] + D-mannitol-1-phosphate [cytosol]
   Genes: 1739469_._3_._peg_._2605 and 1739469_._3_._peg_._3006 and 1739469_._3_._peg_._3006 and 1739469_._3_._peg_._3008

12. maltose transport via PEP:Pyr PTS (rxn05607_c)
   Phosphoenolpyruvate [cytosol] + Maltose [extracellular] ⇌ Pyruvate [cytosol] + maltose-6-phosphate [cytosol]
   Genes: (1739469_._3_._peg_._221 or 1739469_._3_._peg_._2310) and (1739469_._3_._peg_._221 or 1739469_._3_._peg_._2310) and 1739469_._3_._peg_._2605

13. sucrose transport via PEP:Pyr PTS (rxn05655_c)
   Phosphoenolpyruvate [cytosol] + Sucrose [extracellular] ⇌ Pyruvate [cytosol] + 6-Phosphosucrose [cytosol]
   Genes: 1739469_._3_._peg_._2605 and 1739469_._3_._peg_._3153 and 1739469_._3_._peg_._3153

14. Galactitol transport via PEP:Pyr PTS (rxn05567_c)
   Phosphoenolpyruvate [cytosol] + Dulcose [extracellular] ⇌ Pyruvate [cytosol] + Galactitol 1-phosphate [cytosol]
   Genes: (1739469_._3_._peg_._166 or 1739469_._3_._peg_._1994 or 1739469_._3_._peg_._3087) and (1739469_._3_._peg_._3086 or 1739469_._3_._peg_._482) and (1739469_._3_._peg_._481 or 1739469_._3_._peg_._685) and 1739469_._3_._peg_._2605

15. N-Acetyl-D-glucosamine transport via PEP:Pyr PTS (rxn05485_c)
   Phosphoenolpyruvate [cytosol] + N-Acetyl-D-glucosamine [extracellular] ⇌ Pyruvate [cytosol] + N-Acetyl-D-glucosamine 6-phosphate [cytosol]
   Genes: 1739469_._3_._peg_._2605

16. arbutin transport via PEP:Pyr PTS (rxn05501_c)
   Phosphoenolpyruvate [cytosol] + Ursin [extracellular] ⇌ Pyruvate [cytosol] + Arbutin-6P [cytosol]
   Genes: (1739469_._3_._peg_._1588 or 1739469_._3_._peg_._210 or 1739469_._3_._peg_._2727) and (1739469_._3_._peg_._1588 or 1739469_._3_._peg_._210 or 1739469_._3_._peg_._2727) and (1739469_._3_._peg_._1588 or 1739469_._3_._peg_._210 or 1739469_._3_._peg_._2727) and 1739469_._3_._peg_._2605

17. Lactose transport via PEP:Pyr PTS (rxn10865_c)
   Phosphoenolpyruvate [cytosol] + LACT [extracellular] ⇌ Pyruvate [cytosol] + Lactose-6-phosphate [cytosol]
   Genes: (1739469_._3_._peg_._1213 or 1739469_._3_._peg_._1770 or 1739469_._3_._peg_._694) or (1739469_._3_._peg_._1767 or 1739469_._3_._peg_._692) or (1739469_._3_._peg_._1213 or 1739469_._3_._peg_._1770 or 1739469_._3_._peg_._694)

18. D-sorbitol transport via PEP:Pyr PTS (rxn10184_c)
   Phosphoenolpyruvate [cytosol] + Sorbitol [extracellular] ⇌ Pyruvate [cytosol] + Sorbitol 6-phosphate [cytosol]
   Genes: 1739469_._3_._peg_._2605 and 1739469_._3_._peg_._436 and 1739469_._3_._peg_._438

19. D-mannose transport via PEP:Pyr PTS (rxn05610_c)
   Phosphoenolpyruvate [cytosol] + D-Mannose [extracellular] ⇌ Pyruvate [cytosol] + D-mannose-6-phosphate [cytosol]
   Genes: 1739469_._3_._peg_._603 or ((1739469_._3_._peg_._254 or 1739469_._3_._peg_._601) and 1739469_._3_._peg_._2605 and 1739469_._3_._peg_._601 and 1739469_._3_._peg_._602)

20. D-glucose transport via PEP:Pyr PTS (rxn05226_c)
   D-Glucose [extracellular] + Phosphoenolpyruvate [cytosol] ⇌ Pyruvate [cytosol] + D-glucose-6-phosphate [cytosol]
   Genes: 1739469_._3_._peg_._2605 or ((1739469_._3_._peg_._221 or 1739469_._3_._peg_._2310) and (1739469_._3_._peg_._221 or 1739469_._3_._peg_._2310))

21. trehalose transport via PEP:Pyr PTS (rxn02005_c)
   Phosphoenolpyruvate [cytosol] + TRHL [extracellular] ⇌ Pyruvate [cytosol] + Trehalose 6-phosphate [cytosol]
   Genes: 1739469_._3_._peg_._1175 and 1739469_._3_._peg_._1175 and 1739469_._3_._peg_._2605

22. cellobiose transport via PEP:Pyr PTS (rxn05518_c)
   Phosphoenolpyruvate [cytosol] + CELB [extracellular] ⇌ Pyruvate [cytosol] + cellobiose 6-phoshate [cytosol]
   Genes: ((1739469_._3_._peg_._1035 or 1739469_._3_._peg_._109 or 1739469_._3_._peg_._472 or 1739469_._3_._peg_._616 or 1739469_._3_._peg_._78) and (1739469_._3_._peg_._1039 or 1739469_._3_._peg_._107 or 1739469_._3_._peg_._478 or 1739469_._3_._peg_._613)) or (1739469_._3_._peg_._106 or 1739469_._3_._peg_._1645 or 1739469_._3_._peg_._477 or 1739469_._3_._peg_._614)

23. Cadmium-translocating P-type ATPase (rxn05516_c), EC 3.6.3.3, 3.6.3.46, 3.A.3.-.-
   H2O [cytosol] + ATP [cytosol] + Cd2+ [cytosol] → ADP [cytosol] + Phosphate [cytosol] + H+ [cytosol] + Cd2+ [extracellular]
   Genes: 1739469_._3_._peg_._1950 or 1739469_._3_._peg_._2622 or 1739469_._3_._peg_._996

24. ATP phosphohydrolase (glycerol-3-phosphate-importing) (rxn05158_c), EC 3.6.3.20, 7.6.2.j
   H2O [cytosol] + ATP [cytosol] + Glycerol-3-phosphate [extracellular] → ADP [cytosol] + Phosphate [cytosol] + H+ [cytosol] + Glycerol-3-phosphate [cytosol]
   Genes: 1739469_._3_._peg_._669 or 1739469_._3_._peg_._671 or 1739469_._3_._peg_._670

25. H2Ot5 (rxn05319_c)
   H2O [cytosol] → H2O [extracellular]

26. oligopeptide-transporting ATPase (rxn05539_c), EC 3.6.3.23, 3.A.1.5.-
   H2O [cytosol] + ATP [cytosol] + Cys-Gly [extracellular] → ADP [cytosol] + Phosphate [cytosol] + H+ [cytosol] + Cys-Gly [cytosol]
   Genes: (1739469_._3_._peg_._1052 or 1739469_._3_._peg_._1327 or 1739469_._3_._peg_._895) or (1739469_._3_._peg_._1050 or 1739469_._3_._peg_._1330 or 1739469_._3_._peg_._897) or (1739469_._3_._peg_._1051 or 1739469_._3_._peg_._1328 or 1739469_._3_._peg_._894) or (1739469_._3_._peg_._1048 or 1739469_._3_._peg_._2009 or 1739469_._3_._peg_._2459 or 1739469_._3_._peg_._3066 or 1739469_._3_._peg_._636 or 1739469_._3_._peg_._637 or 1739469_._3_._peg_._638 or 1739469_._3_._peg_._898)

27. D-gluconate transport via proton symport, reversible (rxn05571_c)
   H+ [extracellular] + GLCN [extracellular] ⇌ H+ [cytosol] + GLCN [cytosol]
   Genes: 1739469_._3_._peg_._934

28. Ammonia transport via diffusion (rxn05466_c)
   NH3 [extracellular] ⇌ NH3 [cytosol]
   Genes: 1739469_._3_._peg_._1200

29. hexanesulfonate transport via ABC system (rxn05585_c)
   H2O [cytosol] + ATP [cytosol] + hexanesulfonate [extracellular] → ADP [cytosol] + Phosphate [cytosol] + H+ [cytosol] + hexanesulfonate [cytosol]
   Genes: 1739469_._3_._peg_._1909

30. iron (II) transport via ABC system (rxn05555_c)
   H2O [cytosol] + ATP [cytosol] + Fe2+ [extracellular] → ADP [cytosol] + Phosphate [cytosol] + H+ [cytosol] + Fe2+ [cytosol]
   Genes: 1739469_._3_._peg_._1066 or 1739469_._3_._peg_._1067

31. oligopeptide-transporting ATPase (rxn05535_c), EC 3.6.3.23, 3.A.1.5.-
   H2O [cytosol] + ATP [cytosol] + Gly-Met [extracellular] → ADP [cytosol] + Phosphate [cytosol] + H+ [cytosol] + Gly-Met [cytosol]
   Genes: (1739469_._3_._peg_._1052 or 1739469_._3_._peg_._1327 or 1739469_._3_._peg_._895) or (1739469_._3_._peg_._1050 or 1739469_._3_._peg_._1330 or 1739469_._3_._peg_._897) or (1739469_._3_._peg_._1051 or 1739469_._3_._peg_._1328 or 1739469_._3_._peg_._894) or (1739469_._3_._peg_._1048 or 1739469_._3_._peg_._2009 or 1739469_._3_._peg_._2459 or 1739469_._3_._peg_._3066 or 1739469_._3_._peg_._636 or 1739469_._3_._peg_._637 or 1739469_._3_._peg_._638 or 1739469_._3_._peg_._898)

32. phosphate-transporting ATPase (rxn05145_c), EC 3.6.3.27, 3.A.1.7.-, 7.3.2.1
   H2O [cytosol] + ATP [cytosol] + Phosphate [extracellular] ⇌ ADP [cytosol] + 2 Phosphate [cytosol] + H+ [cytosol]
   Genes: (1739469_._3_._peg_._1513 or 1739469_._3_._peg_._2874) and (1739469_._3_._peg_._2877 or 1739469_._3_._peg_._2878) and 1739469_._3_._peg_._2875 and 1739469_._3_._peg_._2876

33. nonpolar-amino-acid-transporting ATPase (rxn05219_c), EC 3.6.3.22
   H2O [cytosol] + ATP [cytosol] + L-Methionine [extracellular] → ADP [cytosol] + Phosphate [cytosol] + L-Methionine [cytosol] + H+ [cytosol]
   Genes: (1739469_._3_._peg_._2327 or 1739469_._3_._peg_._2329 or 1739469_._3_._peg_._264 or 1739469_._3_._peg_._2990) and 1739469_._3_._peg_._2325

34. cytochrome oxidase bo3 (ubiquinol-8: 2.5 protons) (rxn10113_c)
   0.5 O2 [cytosol] + 2.5 H+ [cytosol] + Ubiquinol-8 [cytosol] → H2O [cytosol] + 2.5 H+ [extracellular] + Ubiquinone-8 [cytosol]
   Genes: (1739469_._3_._peg_._1602 or 1739469_._3_._peg_._2777 or 1739469_._3_._peg_._2778) and (1739469_._3_._peg_._1603 or 1739469_._3_._peg_._2777 or 1739469_._3_._peg_._2778)

35. Choline ABC transport (rxn05184_c)
   H2O [cytosol] + ATP [cytosol] + Choline sulfate [extracellular] → ADP [cytosol] + Phosphate [cytosol] + H+ [cytosol] + Choline sulfate [cytosol]
   Genes: 1739469_._3_._peg_._997

36. zinc transport via ABC system (rxn05150_c), EC 3.A.1.15.-, 7.2.2.s
   H2O [cytosol] + ATP [cytosol] + Zn2+ [extracellular] → ADP [cytosol] + Phosphate [cytosol] + Zn2+ [cytosol] + H+ [cytosol]
   Genes: 1739469_._3_._peg_._942

37. choline transport via ABC system (rxn05159_c)
   H2O [cytosol] + ATP [cytosol] + Choline [extracellular] → ADP [cytosol] + Phosphate [cytosol] + H+ [cytosol] + Choline [cytosol]
   Genes: 1739469_._3_._peg_._997

38. oligopeptide-transporting ATPase (rxn05533_c), EC 3.6.3.23, 3.A.1.5.-
   H2O [cytosol] + ATP [cytosol] + ala-L-asp-L [extracellular] → ADP [cytosol] + Phosphate [cytosol] + H+ [cytosol] + ala-L-asp-L [cytosol]
   Genes: (1739469_._3_._peg_._1052 or 1739469_._3_._peg_._1327 or 1739469_._3_._peg_._895) or (1739469_._3_._peg_._1050 or 1739469_._3_._peg_._1330 or 1739469_._3_._peg_._897) or (1739469_._3_._peg_._1051 or 1739469_._3_._peg_._1328 or 1739469_._3_._peg_._894) or (1739469_._3_._peg_._1048 or 1739469_._3_._peg_._2009 or 1739469_._3_._peg_._2459 or 1739469_._3_._peg_._3066 or 1739469_._3_._peg_._636 or 1739469_._3_._peg_._637 or 1739469_._3_._peg_._638 or 1739469_._3_._peg_._898)

39. melibiose transport in via symport (rxn05612_c)
   H+ [extracellular] + Melibiose [extracellular] ⇌ H+ [cytosol] + Melibiose [cytosol]
   Genes: 1739469_._3_._peg_._1059

40. ethanesulfonate transport via ABC system (rxn05552_c)
   H2O [cytosol] + ATP [cytosol] + ethanesulfonate [extracellular] → ADP [cytosol] + Phosphate [cytosol] + H+ [cytosol] + ethanesulfonate [cytosol]
   Genes: 1739469_._3_._peg_._1909

41. ATP phosphohydrolase (taurine-importing) (rxn05172_c), EC 3.6.3.36, 3.A.1.17.-
   H2O [cytosol] + ATP [cytosol] + Taurine [extracellular] → ADP [cytosol] + Phosphate [cytosol] + H+ [cytosol] + Taurine [cytosol]
   Genes: 1739469_._3_._peg_._1909 or 1739469_._3_._peg_._121

42. Gly-Phe ABC transporters (rxn12850_c), EC 3.A.1.5.-
   H2O [cytosol] + ATP [cytosol] + Gly-Phe [extracellular] → ADP [cytosol] + Phosphate [cytosol] + H+ [cytosol] + Gly-Phe [cytosol]
   Genes: (1739469_._3_._peg_._1052 or 1739469_._3_._peg_._1327 or 1739469_._3_._peg_._895) or (1739469_._3_._peg_._1050 or 1739469_._3_._peg_._1330 or 1739469_._3_._peg_._897) or (1739469_._3_._peg_._1051 or 1739469_._3_._peg_._1328 or 1739469_._3_._peg_._894) or (1739469_._3_._peg_._1048 or 1739469_._3_._peg_._2009 or 1739469_._3_._peg_._2459 or 1739469_._3_._peg_._3066 or 1739469_._3_._peg_._636 or 1739469_._3_._peg_._637 or 1739469_._3_._peg_._638 or 1739469_._3_._peg_._898)

43. D-serine transport via proton symport (rxn05649_c), EC 2.A.3.1.-
   H+ [extracellular] + D-Serine [extracellular] ⇌ H+ [cytosol] + D-Serine [cytosol]
   Genes: 1739469_._3_._peg_._732

44. SERt2 (rxn05307_c), EC 2.A.42.-.-
   L-Serine [extracellular] + H+ [extracellular] ⇌ L-Serine [cytosol] + H+ [cytosol]
   Genes: 1739469_._3_._peg_._732

45. D-xylose transport in via proton symport (rxn05671_c)
   H+ [extracellular] + Xylose [extracellular] ⇌ H+ [cytosol] + Xylose [cytosol]
   Genes: 1739469_._3_._peg_._1137

46. D-methionine transport via ABC system (rxn05183_c), EC 7.4.2.j
   H2O [cytosol] + ATP [cytosol] + D-Methionine [extracellular] → ADP [cytosol] + Phosphate [cytosol] + H+ [cytosol] + D-Methionine [cytosol]
   Genes: (1739469_._3_._peg_._2327 or 1739469_._3_._peg_._2329 or 1739469_._3_._peg_._264 or 1739469_._3_._peg_._2990) and 1739469_._3_._peg_._2325

47. Butyro-betaine ABC transport (rxn05193_c)
   H2O [cytosol] + ATP [cytosol] + Butyro-betaine [extracellular] → ADP [cytosol] + Phosphate [cytosol] + H+ [cytosol] + Butyro-betaine [cytosol]
   Genes: (1739469_._3_._peg_._2266 or 1739469_._3_._peg_._3110) and (1739469_._3_._peg_._2267 or 1739469_._3_._peg_._3111) and (1739469_._3_._peg_._2267 or 1739469_._3_._peg_._3112)

48. Gly-Cys ABC transporters (rxn12848_c), EC 3.A.1.5.-
   H2O [cytosol] + ATP [cytosol] + Gly-Cys [extracellular] → ADP [cytosol] + Phosphate [cytosol] + H+ [cytosol] + Gly-Cys [cytosol]
   Genes: (1739469_._3_._peg_._1052 or 1739469_._3_._peg_._1327 or 1739469_._3_._peg_._895) or (1739469_._3_._peg_._1050 or 1739469_._3_._peg_._1330 or 1739469_._3_._peg_._897) or (1739469_._3_._peg_._1051 or 1739469_._3_._peg_._1328 or 1739469_._3_._peg_._894) or (1739469_._3_._peg_._1048 or 1739469_._3_._peg_._2009 or 1739469_._3_._peg_._2459 or 1739469_._3_._peg_._3066 or 1739469_._3_._peg_._636 or 1739469_._3_._peg_._637 or 1739469_._3_._peg_._638 or 1739469_._3_._peg_._898)

49. Xanthine ion-coupled transport (rxn05202_c), EC 2.A.40.-.-
   H+ [extracellular] + XAN [extracellular] ⇌ H+ [cytosol] + XAN [cytosol]
   Genes: 1739469_._3_._peg_._2714

50. oligopeptide-transporting ATPase (rxn05547_c), EC 3.6.3.23, 3.A.1.5.-
   H2O [cytosol] + ATP [cytosol] + Gly-Gln [extracellular] → ADP [cytosol] + Phosphate [cytosol] + H+ [cytosol] + Gly-Gln [cytosol]
   Genes: (1739469_._3_._peg_._1052 or 1739469_._3_._peg_._1327 or 1739469_._3_._peg_._895) or (1739469_._3_._peg_._1050 or 1739469_._3_._peg_._1330 or 1739469_._3_._peg_._897) or (1739469_._3_._peg_._1051 or 1739469_._3_._peg_._1328 or 1739469_._3_._peg_._894) or (1739469_._3_._peg_._1048 or 1739469_._3_._peg_._2009 or 1739469_._3_._peg_._2459 or 1739469_._3_._peg_._3066 or 1739469_._3_._peg_._636 or 1739469_._3_._peg_._637 or 1739469_._3_._peg_._638 or 1739469_._3_._peg_._898)

51. riboflavin transport in via proton symport (rxn05645_c)
   H+ [extracellular] + Riboflavin [extracellular] ⇌ H+ [cytosol] + Riboflavin [cytosol]
   Genes: 1739469_._3_._peg_._1423

52. ATP phosphohydrolase (disaccharide-importing) (rxn05608_c), EC 3.6.3.18
   H2O [cytosol] + ATP [cytosol] + Amylotriose [extracellular] → ADP [cytosol] + Phosphate [cytosol] + H+ [cytosol] + Amylotriose [cytosol]
   Genes: 1739469_._3_._peg_._2920

53. D-alanine transport via proton symport (rxn05494_c), EC 2.A.3.1.-
   H+ [extracellular] + D-Alanine [extracellular] ⇌ H+ [cytosol] + D-Alanine [cytosol]
   Genes: 1739469_._3_._peg_._732 or 1739469_._3_._peg_._732

54. monosaccharide-transporting ATPase (rxn05549_c), EC 3.6.3.17
   H2O [cytosol] + ATP [cytosol] + Thyminose [extracellular] → ADP [cytosol] + Phosphate [cytosol] + H+ [cytosol] + Thyminose [cytosol]
   Genes: 1739469_._3_._peg_._46 and 1739469_._3_._peg_._47 and 1739469_._3_._peg_._48

55. Maltose-ABC transport (rxn05170_c), EC 3.6.3.18, 3.6.3.19, 3.A.1.1.-
   H2O [cytosol] + ATP [cytosol] + Maltose [extracellular] → ADP [cytosol] + Phosphate [cytosol] + H+ [cytosol] + Maltose [cytosol]
   Genes: 1739469_._3_._peg_._2920

56. Isethionate transport via ABC system (rxn05594_c)
   H2O [cytosol] + ATP [cytosol] + Isethionate [extracellular] → ADP [cytosol] + Phosphate [cytosol] + H+ [cytosol] + Isethionate [cytosol]
   Genes: 1739469_._3_._peg_._1909

57. butanesulfonate transport via ABC system (rxn05512_c)
   H2O [cytosol] + ATP [cytosol] + butanesulfonate [extracellular] → ADP [cytosol] + Phosphate [cytosol] + H+ [cytosol] + butanesulfonate [cytosol]
   Genes: 1739469_._3_._peg_._1909

58. L-lysine reversible transport via proton symport (rxn09674_c)
   L-Lysine [extracellular] + H+ [extracellular] ⇌ L-Lysine [cytosol] + H+ [cytosol]
   Genes: 1739469_._3_._peg_._1277

59. Glycine betaine transport via ABC system (rxn05181_c), EC 3.A.1.12.-
   H2O [cytosol] + ATP [cytosol] + BET [extracellular] → ADP [cytosol] + Phosphate [cytosol] + H+ [cytosol] + BET [cytosol]
   Genes: ((1739469_._3_._peg_._2266 or 1739469_._3_._peg_._3110) and (1739469_._3_._peg_._2267 or 1739469_._3_._peg_._3111) and (1739469_._3_._peg_._2267 or 1739469_._3_._peg_._3112)) or (1739469_._3_._peg_._2266 or 1739469_._3_._peg_._3110)

60. Gly-Try ABC transporters (rxn12851_c), EC 3.A.1.5.-
   H2O [cytosol] + ATP [cytosol] + Gly-Tyr [extracellular] → ADP [cytosol] + Phosphate [cytosol] + H+ [cytosol] + Gly-Tyr [cytosol]
   Genes: (1739469_._3_._peg_._1052 or 1739469_._3_._peg_._1327 or 1739469_._3_._peg_._895) or (1739469_._3_._peg_._1050 or 1739469_._3_._peg_._1330 or 1739469_._3_._peg_._897) or (1739469_._3_._peg_._1051 or 1739469_._3_._peg_._1328 or 1739469_._3_._peg_._894) or (1739469_._3_._peg_._1048 or 1739469_._3_._peg_._2009 or 1739469_._3_._peg_._2459 or 1739469_._3_._peg_._3066 or 1739469_._3_._peg_._636 or 1739469_._3_._peg_._637 or 1739469_._3_._peg_._638 or 1739469_._3_._peg_._898)

61. ATP phosphohydrolase (ferric-ion-transporting) (rxn05195_c), EC 3.6.3.30, 7.2.2.e
   H2O [cytosol] + ATP [cytosol] + fe3 [extracellular] → ADP [cytosol] + Phosphate [cytosol] + H+ [cytosol] + fe3 [cytosol]

62. Proton sodium antiport (rxn05209_c)
   H+ [cytosol] + Na+ [extracellular] ⇌ H+ [extracellular] + Na+ [cytosol]
   Genes: (1739469_._3_._peg_._2064 or 1739469_._3_._peg_._498) or 1739469_._3_._peg_._1190 or 1739469_._3_._peg_._1190

63. manganese transport in via proton symport (rxn05618_c), EC 2.A.55.-.-
   Mn2+ [extracellular] + H+ [extracellular] → Mn2+ [cytosol] + H+ [cytosol]
   Genes: 1739469_._3_._peg_._1876 or 1739469_._3_._peg_._2521

64. cobalt transport in/out via permease (no H+) (rxn10474_c)
   Co2+ [cytosol] ⇌ Co2+ [extracellular]
   Genes: 1739469_._3_._peg_._2050 or 1739469_._3_._peg_._2080 or 1739469_._3_._peg_._310 or 1739469_._3_._peg_._699

65. arsenobetaine transport in via ABC system (rxn05504_c)
   H2O [cytosol] + ATP [cytosol] + ARSENOBETAINE [extracellular] → ADP [cytosol] + Phosphate [cytosol] + H+ [cytosol] + ARSENOBETAINE [cytosol]
   Genes: (1739469_._3_._peg_._2266 or 1739469_._3_._peg_._3110) and (1739469_._3_._peg_._2267 or 1739469_._3_._peg_._3111) and (1739469_._3_._peg_._2267 or 1739469_._3_._peg_._3112)

66. L-methionine S-oxide transport via ABC system (rxn05613_c)
   H2O [cytosol] + ATP [cytosol] + L-Methionine S-oxide [extracellular] → ADP [cytosol] + Phosphate [cytosol] + H+ [cytosol] + L-Methionine S-oxide [cytosol]
   Genes: (1739469_._3_._peg_._2327 or 1739469_._3_._peg_._2329 or 1739469_._3_._peg_._264 or 1739469_._3_._peg_._2990) and 1739469_._3_._peg_._2325

67. Mercury (Hg+2) ABC transporter (rxn10343_c)
   H2O [cytosol] + ATP [cytosol] + Hg2+ [cytosol] → ADP [cytosol] + Phosphate [cytosol] + H+ [cytosol] + Hg2+ [extracellular]
   Genes: 1739469_._3_._peg_._1950 or 1739469_._3_._peg_._2622 or 1739469_._3_._peg_._996

68. oligopeptide-transporting ATPase (rxn05544_c), EC 3.6.3.23, 3.A.1.5.-
   H2O [cytosol] + ATP [cytosol] + Ala-Leu [extracellular] → ADP [cytosol] + Phosphate [cytosol] + H+ [cytosol] + Ala-Leu [cytosol]
   Genes: (1739469_._3_._peg_._1052 or 1739469_._3_._peg_._1327 or 1739469_._3_._peg_._895) or (1739469_._3_._peg_._1050 or 1739469_._3_._peg_._1330 or 1739469_._3_._peg_._897) or (1739469_._3_._peg_._1051 or 1739469_._3_._peg_._1328 or 1739469_._3_._peg_._894) or (1739469_._3_._peg_._1048 or 1739469_._3_._peg_._2009 or 1739469_._3_._peg_._2459 or 1739469_._3_._peg_._3066 or 1739469_._3_._peg_._636 or 1739469_._3_._peg_._637 or 1739469_._3_._peg_._638 or 1739469_._3_._peg_._898)

69. cysteate transport via ABC system (rxn05599_c)
   H2O [cytosol] + ATP [cytosol] + L-Cysteate [extracellular] → ADP [cytosol] + Phosphate [cytosol] + H+ [cytosol] + L-Cysteate [cytosol]
   Genes: 1739469_._3_._peg_._1909

70. oligopeptide-transporting ATPase (rxn05537_c), EC 3.6.3.23
   H2O [cytosol] + ATP [cytosol] + gly-asp-L [extracellular] → ADP [cytosol] + Phosphate [cytosol] + H+ [cytosol] + gly-asp-L [cytosol]
   Genes: (1739469_._3_._peg_._1052 or 1739469_._3_._peg_._1327 or 1739469_._3_._peg_._895) or (1739469_._3_._peg_._1050 or 1739469_._3_._peg_._1330 or 1739469_._3_._peg_._897) or (1739469_._3_._peg_._1051 or 1739469_._3_._peg_._1328 or 1739469_._3_._peg_._894) or (1739469_._3_._peg_._1048 or 1739469_._3_._peg_._2009 or 1739469_._3_._peg_._2459 or 1739469_._3_._peg_._3066 or 1739469_._3_._peg_._636 or 1739469_._3_._peg_._637 or 1739469_._3_._peg_._638 or 1739469_._3_._peg_._898)

71. MOPS transport via ABC system (rxn05620_c)
   H2O [cytosol] + ATP [cytosol] + MOPS [extracellular] → ADP [cytosol] + Phosphate [cytosol] + H+ [cytosol] + MOPS [cytosol]
   Genes: 1739469_._3_._peg_._1909

72. cytochrome oxidase bd (menaquinol-8: 2 protons) (rxn10806_c)
   0.5 O2 [cytosol] + 2 H+ [cytosol] + Menaquinol 8 [cytosol] → H2O [cytosol] + 2 H+ [extracellular] + Menaquinone 8 [cytosol]
   Genes: (1739469_._3_._peg_._1603 or 1739469_._3_._peg_._2777 or 1739469_._3_._peg_._2778) or (1739469_._3_._peg_._1602 or 1739469_._3_._peg_._2777 or 1739469_._3_._peg_._2778)

73. Crotono-betaine ABC transport (rxn05192_c)
   H2O [cytosol] + ATP [cytosol] + crotonobetaine [extracellular] → ADP [cytosol] + Phosphate [cytosol] + H+ [cytosol] + crotonobetaine [cytosol]
   Genes: (1739469_._3_._peg_._2266 or 1739469_._3_._peg_._3110) and (1739469_._3_._peg_._2267 or 1739469_._3_._peg_._3111) and (1739469_._3_._peg_._2267 or 1739469_._3_._peg_._3112)

74. sulfoacetate transport via ABC system (rxn05656_c)
   H2O [cytosol] + ATP [cytosol] + Sulfoacetate [extracellular] → ADP [cytosol] + Phosphate [cytosol] + H+ [cytosol] + Sulfoacetate [cytosol]
   Genes: 1739469_._3_._peg_._1909

75. Dipeptide transport via ABC system (gly-pro-L) (rxn05538_c), EC 3.A.1.5.-
   H2O [cytosol] + ATP [cytosol] + gly-pro-L [extracellular] → ADP [cytosol] + Phosphate [cytosol] + H+ [cytosol] + gly-pro-L [cytosol]
   Genes: (1739469_._3_._peg_._1052 or 1739469_._3_._peg_._1327 or 1739469_._3_._peg_._895) or (1739469_._3_._peg_._1050 or 1739469_._3_._peg_._1330 or 1739469_._3_._peg_._897) or (1739469_._3_._peg_._1051 or 1739469_._3_._peg_._1328 or 1739469_._3_._peg_._894) or (1739469_._3_._peg_._1048 or 1739469_._3_._peg_._2009 or 1739469_._3_._peg_._2459 or 1739469_._3_._peg_._3066 or 1739469_._3_._peg_._636 or 1739469_._3_._peg_._637 or 1739469_._3_._peg_._638 or 1739469_._3_._peg_._898)

76. maltohexaose transport via ABC system (rxn10174_c)
   H2O [cytosol] + ATP [cytosol] + Maltohexaose [extracellular] → ADP [cytosol] + Phosphate [cytosol] + H+ [cytosol] + Maltohexaose [cytosol]
   Genes: 1739469_._3_._peg_._2920

77. Gly-Leu ABC transporters (rxn12849_c), EC 3.A.1.5.-
   H2O [cytosol] + ATP [cytosol] + Gly-Leu [extracellular] → ADP [cytosol] + Phosphate [cytosol] + H+ [cytosol] + Gly-Leu [cytosol]
   Genes: (1739469_._3_._peg_._1052 or 1739469_._3_._peg_._1327 or 1739469_._3_._peg_._895) or (1739469_._3_._peg_._1050 or 1739469_._3_._peg_._1330 or 1739469_._3_._peg_._897) or (1739469_._3_._peg_._1051 or 1739469_._3_._peg_._1328 or 1739469_._3_._peg_._894) or (1739469_._3_._peg_._1048 or 1739469_._3_._peg_._2009 or 1739469_._3_._peg_._2459 or 1739469_._3_._peg_._3066 or 1739469_._3_._peg_._636 or 1739469_._3_._peg_._637 or 1739469_._3_._peg_._638 or 1739469_._3_._peg_._898)

78. ABC-type manganese permease complex (rxn05149_c), EC 3.6.3.35, 3.A.1.15.-, 7.2.2.c
   H2O [cytosol] + ATP [cytosol] + Mn2+ [extracellular] → ADP [cytosol] + Phosphate [cytosol] + Mn2+ [cytosol] + H+ [cytosol]
   Genes: 1739469_._3_._peg_._1885 and 1739469_._3_._peg_._1886 and 1739469_._3_._peg_._1887

79. O2 transport via diffusion (rxn05468_c)
   O2 [extracellular] ⇌ O2 [cytosol]

80. Dipeptide transport via ABC system (gly-glu) (rxn05534_c)
   H2O [cytosol] + ATP [cytosol] + gly-glu-L [extracellular] → ADP [cytosol] + Phosphate [cytosol] + H+ [cytosol] + gly-glu-L [cytosol]
   Genes: (1739469_._3_._peg_._1052 or 1739469_._3_._peg_._1327 or 1739469_._3_._peg_._895) or (1739469_._3_._peg_._1050 or 1739469_._3_._peg_._1330 or 1739469_._3_._peg_._897) or (1739469_._3_._peg_._1051 or 1739469_._3_._peg_._1328 or 1739469_._3_._peg_._894) or (1739469_._3_._peg_._1048 or 1739469_._3_._peg_._2009 or 1739469_._3_._peg_._2459 or 1739469_._3_._peg_._3066 or 1739469_._3_._peg_._636 or 1739469_._3_._peg_._637 or 1739469_._3_._peg_._638 or 1739469_._3_._peg_._898)

81. methanesulfonate transport via ABC system (rxn05621_c)
   H2O [cytosol] + ATP [cytosol] + methanesulfonate [extracellular] → ADP [cytosol] + Phosphate [cytosol] + H+ [cytosol] + methanesulfonate [cytosol]
   Genes: 1739469_._3_._peg_._1909

82. oligopeptide-transporting ATPase (rxn05540_c), EC 3.6.3.23, 3.A.1.5.-
   H2O [cytosol] + ATP [cytosol] + Ala-Gln [extracellular] → ADP [cytosol] + Phosphate [cytosol] + H+ [cytosol] + Ala-Gln [cytosol]
   Genes: (1739469_._3_._peg_._1052 or 1739469_._3_._peg_._1327 or 1739469_._3_._peg_._895) or (1739469_._3_._peg_._1050 or 1739469_._3_._peg_._1330 or 1739469_._3_._peg_._897) or (1739469_._3_._peg_._1051 or 1739469_._3_._peg_._1328 or 1739469_._3_._peg_._894) or (1739469_._3_._peg_._1048 or 1739469_._3_._peg_._2009 or 1739469_._3_._peg_._2459 or 1739469_._3_._peg_._3066 or 1739469_._3_._peg_._636 or 1739469_._3_._peg_._637 or 1739469_._3_._peg_._638 or 1739469_._3_._peg_._898)

83. Uracil permease (rxn05197_c), EC 2.A.40.-.-
   H+ [extracellular] + Uracil [extracellular] ⇌ H+ [cytosol] + Uracil [cytosol]
   Genes: 1739469_._3_._peg_._1343

84. ATP phosphohydrolase (polar-amino-acid-importing) (rxn05155_c), EC 3.6.3.21, 7.4.2.1
   H2O [cytosol] + ATP [cytosol] + L-Glutamine [extracellular] → ADP [cytosol] + Phosphate [cytosol] + L-Glutamine [cytosol] + H+ [cytosol]
   Genes: 1739469_._3_._peg_._2493 or 1739469_._3_._peg_._575

85. Dipeptide transport via ABC system (met-ala) (rxn05536_c), EC 3.A.1.5.-
   H2O [cytosol] + ATP [cytosol] + met-L-ala-L [extracellular] → ADP [cytosol] + Phosphate [cytosol] + H+ [cytosol] + met-L-ala-L [cytosol]
   Genes: (1739469_._3_._peg_._1052 or 1739469_._3_._peg_._1327 or 1739469_._3_._peg_._895) or (1739469_._3_._peg_._1050 or 1739469_._3_._peg_._1330 or 1739469_._3_._peg_._897) or (1739469_._3_._peg_._1051 or 1739469_._3_._peg_._1328 or 1739469_._3_._peg_._894) or (1739469_._3_._peg_._1048 or 1739469_._3_._peg_._2009 or 1739469_._3_._peg_._2459 or 1739469_._3_._peg_._3066 or 1739469_._3_._peg_._636 or 1739469_._3_._peg_._637 or 1739469_._3_._peg_._638 or 1739469_._3_._peg_._898)

86. Dipeptide transport via ABC system (gly-asn) (rxn05546_c), EC 3.A.1.5.-
   H2O [cytosol] + ATP [cytosol] + gly-asn-L [extracellular] → ADP [cytosol] + Phosphate [cytosol] + H+ [cytosol] + gly-asn-L [cytosol]
   Genes: (1739469_._3_._peg_._1052 or 1739469_._3_._peg_._1327 or 1739469_._3_._peg_._895) or (1739469_._3_._peg_._1050 or 1739469_._3_._peg_._1330 or 1739469_._3_._peg_._897) or (1739469_._3_._peg_._1051 or 1739469_._3_._peg_._1328 or 1739469_._3_._peg_._894) or (1739469_._3_._peg_._1048 or 1739469_._3_._peg_._2009 or 1739469_._3_._peg_._2459 or 1739469_._3_._peg_._3066 or 1739469_._3_._peg_._636 or 1739469_._3_._peg_._637 or 1739469_._3_._peg_._638 or 1739469_._3_._peg_._898)

87. Potassium uptake (rxn05206_c), EC 1.A.1.-.-
   K+ [extracellular] ⇌ K+ [cytosol]
   Genes: 1739469_._3_._peg_._1699

88. oligopeptide-transporting ATPase (rxn05543_c), EC 3.6.3.23, 3.A.1.5.-
   H2O [cytosol] + ATP [cytosol] + Ala-His [extracellular] → ADP [cytosol] + Phosphate [cytosol] + H+ [cytosol] + Ala-His [cytosol]
   Genes: (1739469_._3_._peg_._1052 or 1739469_._3_._peg_._1327 or 1739469_._3_._peg_._895) or (1739469_._3_._peg_._1050 or 1739469_._3_._peg_._1330 or 1739469_._3_._peg_._897) or (1739469_._3_._peg_._1051 or 1739469_._3_._peg_._1328 or 1739469_._3_._peg_._894) or (1739469_._3_._peg_._1048 or 1739469_._3_._peg_._2009 or 1739469_._3_._peg_._2459 or 1739469_._3_._peg_._3066 or 1739469_._3_._peg_._636 or 1739469_._3_._peg_._637 or 1739469_._3_._peg_._638 or 1739469_._3_._peg_._898)

89. thiamine transport via ABC system (rxn05177_c), EC 7.6.2.p
   H2O [cytosol] + ATP [cytosol] + Thiamin [extracellular] → ADP [cytosol] + Phosphate [cytosol] + H+ [cytosol] + Thiamin [cytosol]
   Genes: 1739469_._3_._peg_._35 and 1739469_._3_._peg_._36

90. Myo-inositol transporter 1 (rxn05593_c)
   H+ [extracellular] + L-Inositol [extracellular] ⇌ H+ [cytosol] + L-Inositol [cytosol]
   Genes: 1739469_._3_._peg_._2607 or 1739469_._3_._peg_._917

91. CO2 transporter via diffusion (rxn05467_c)
   CO2 [extracellular] ⇌ CO2 [cytosol]

92. Heme transport via ABC system (rxn05148_c)
   H2O [cytosol] + ATP [cytosol] + Heme [extracellular] → ADP [cytosol] + Phosphate [cytosol] + Heme [cytosol] + H+ [cytosol]

93. spermidine transport via ABC system (rxn05175_c), EC 3.6.3.31
   H2O [cytosol] + ATP [cytosol] + Spermidine [extracellular] → ADP [cytosol] + Phosphate [cytosol] + H+ [cytosol] + Spermidine [cytosol]

94. ARGt2 (rxn05303_c)
   L-Arginine [extracellular] + H+ [extracellular] → L-Arginine [cytosol] + H+ [cytosol]

95. L-valine transport in via proton symport (rxn05669_c)
   H+ [extracellular] + L-Valine [extracellular] → H+ [cytosol] + L-Valine [cytosol]

96. Pantothenate sodium symporter (rxn10180_c)
   PAN [extracellular] + Na+ [extracellular] → PAN [cytosol] + Na+ [cytosol]

97. calcium transport in/out via proton antiporter (rxn05514_c), EC 2.A.19.-.-
   Ca2+ [extracellular] + H+ [cytosol] → Ca2+ [cytosol] + H+ [extracellular]

98. chlorideion transport out via diffusion (rxn10473_c)
   Cl- [extracellular] → Cl- [cytosol]

99. NMN permease (rxn10181_c)
   Nicotinamide ribonucleotide [extracellular] → Nicotinamide ribonucleotide [cytosol]

100. Branched chain amino acid:H+ symporter (Isoleucine) (rxn05244_c)
   H+ [extracellular] + L-Isoleucine [extracellular] → H+ [cytosol] + L-Isoleucine [cytosol]

101. NADH dehydrogenase (demethylmenaquinone-8 & 2.8 protons) (rxn10124_c), EC 1.6.5.3
   NAD [cytosol] + 2.8 H+ [extracellular] + 2-Demethylmenaquinol 8 [cytosol] → NADH [cytosol] + 3.8 H+ [cytosol] + 2-Demethylmenaquinone 8 [cytosol]

102. sulfate transport in via proton symport (rxn05651_c), EC 2.A.53.-.-
   Sulfate [extracellular] + H+ [extracellular] → Sulfate [cytosol] + H+ [cytosol]

103. folate transport via proton simport (rxn05255_c)
   H+ [extracellular] + Folate [extracellular] → H+ [cytosol] + Folate [cytosol]

104. Octadecanoate transport via proton symport (rxn10161_c)
   H+ [extracellular] + ocdca [extracellular] → H+ [cytosol] + ocdca [cytosol]

105. Menaquinone transport (rxn12664_c)
   Menaquinone 7 [extracellular] → Menaquinone 7 [cytosol]

106. L-tryptophan transport in via proton symport (rxn05663_c), EC 2.A.3.1.-
   L-Tryptophan [extracellular] + H+ [extracellular] → L-Tryptophan [cytosol] + H+ [cytosol]

107. Copper transport via ABC system (rxn10481_c)
   H2O [cytosol] + ATP [cytosol] + Cu2+ [extracellular] → ADP [cytosol] + Phosphate [cytosol] + Cu2+ [cytosol] + H+ [cytosol]
   Genes: 1739469_._3_._peg_._1950 or 1739469_._3_._peg_._2622 or 1739469_._3_._peg_._996

108. Copper-transporting ATPase (rxn05528_c), EC 3.6.3.-, 3.6.3.4, 3.A.3.-.-
   H2O [cytosol] + ATP [cytosol] + Cu2+ [cytosol] → ADP [cytosol] + Phosphate [cytosol] + Cu2+ [extracellular] + H+ [cytosol]
   Genes: 1739469_._3_._peg_._1950 or 1739469_._3_._peg_._2622 or 1739469_._3_._peg_._996

109. Mg2+-importing ATPase (rxn10571_c), EC 3.6.3.2, 7.2.2.m
   H2O [cytosol] + ATP [cytosol] + Mg [extracellular] → ADP [cytosol] + Phosphate [cytosol] + H+ [cytosol] + Mg [cytosol]

110. magnesium transport in/out via permease (no H+) (rxn05616_c), EC 1.A.35.-.-
   Mg [cytosol] ⇌ Mg [extracellular]
   Genes: 1739469_._3_._peg_._2050 or 1739469_._3_._peg_._2080 or 1739469_._3_._peg_._310 or 1739469_._3_._peg_._699

111. monosaccharide-transporting ATPase (rxn05160_c), EC 3.6.3.17
   H2O [cytosol] + ATP [cytosol] + D-Ribose [extracellular] → ADP [cytosol] + Phosphate [cytosol] + H+ [cytosol] + D-Ribose [cytosol]
   Genes: 1739469_._3_._peg_._46 and 1739469_._3_._peg_._47 and 1739469_._3_._peg_._48

112. D-ribose transport out via ABC system (rxn05644_c), EC 3.A.1.2.-
   H2O [cytosol] + ATP [cytosol] + D-Ribose [cytosol] → ADP [cytosol] + Phosphate [cytosol] + H+ [cytosol] + D-Ribose [extracellular]
   Genes: 1739469_._3_._peg_._46 and 1739469_._3_._peg_._47 and 1739469_._3_._peg_._48